D-Glutamine and D-glutamate metabolism in Alistipes inops
Subsystem of 1501391.3 (emmamglass/ProbioticsAndWomensHealth), a genome-scale metabolic model of Alistipes inops. It holds 3 reactions and 3 genes.
The model file names no subsystems; reactions are grouped by the subsystem or pathway that their identifiers have in BiGG, VMH, KEGG or MetaCyc, so a group may be only a fragment of its pathway.
Gene identifiers with a prefix, such as ald:GFH31_08455, appear to be sequence matches in KEGG and can belong to other species.

- UDP-MurNAc + ATP + L-Alanine => ADP + Phosphate + H+ + UDP-N-acetylmuramoyl-L-alanine in the cytosol. UDP-N-acetylmuramate:L-alanine ligase (ADP-forming) (EC 6.3.2.8), encoded by ald:GFH31_08455.
- UDP-N-acetylmuramoyl-L-alanine + D-Glutamate + ATP => UDP-N-acetylmuramoyl-L-alanyl-D-glutamate + ADP + Phosphate + H+ in the cytosol. UDP-N-acetylmuramoyl-L-alanine:D-glutamate ligase(ADP-forming) (EC 6.3.2.9), encoded by ald:GFH31_08440.
- L-Glutamate <=> D-Glutamate in the cytosol. Glutamate Racemase (EC 5.1.1.3), encoded by afd:Alfi_2880.